Amino Acid Metabolism in Bacillus clausii KSM K16
Subsystem of EMBL GEMs Bacillus clausii KSM K16, a genome-scale metabolic model of Bacillus clausii KSM K16. It holds 3 reactions and 3 genes.
The model file names no subsystems; reactions are grouped by the subsystem or pathway that their identifiers have in BiGG, VMH, KEGG or MetaCyc, so a group may be only a fragment of its pathway.

1. L-alanine dehydrogenase, EC 1.4.1.1
   L-Alanine + H2O + Nicotinamide adenine dinucleotide => H+ + Nicotinamide adenine dinucleotide - reduced + Ammonium + Pyruvate  (cytosol)
   Genes: WP_011245622.1

2. Pyridoxal-5-phosphate synthase
   Glyceraldehyde 3-phosphate + L-Glutamine + Alpha-D-Ribose 5-phosphate => L-Glutamate + H+ + 3 H2O + Phosphate + Pyridoxal 5'-phosphate  (cytosol)

3. Ornithine transacetylase, EC 2.3.1.35
   N2-Acetyl-L-ornithine + L-Glutamate <=> N-Acetyl-L-glutamate + Ornithine  (cytosol)
   Genes: WP_011246698.1 or WP_011247400.1

Genes: WP_011245622.1, WP_011246698.1, WP_011247400.1